# Cardiolipin Biosynthesis CL(i-15:0/i-15:0/i-16:0/23:0) (PW451731)

Organism: Homo sapiens
Category: Metabolic

## Description
Cardiolipin (CL) is an important component of the inner mitochondrial membrane where it constitutes about 20% of the total lipid composition. It is essential for the optimal function of numerous enzymes that are involved in mitochondrial energy metabolism (Wikipedia). Cardiolipin biosynthesis occurs mainly in the mitochondria, but there also exists an alternative synthesis route for CDP-diacylglycerol that takes place in the endoplasmic reticulum. This second route may supplement this pathway. All membrane-localized enzymes are coloured dark green in the image. First, dihydroxyacetone phosphate (or glycerone phosphate) from glycolysis is used by the cytosolic enzyme glycerol-3-phosphate dehydrogenase [NAD(+)] to synthesize sn-glycerol 3-phosphate. Second, the mitochondrial outer membrane enzyme glycerol-3-phosphate acyltransferase esterifies an acyl-group to the sn-1 position of sn-glycerol 3-phosphate to form 1-acyl-sn-glycerol 3-phosphate (lysophosphatidic acid or LPA). Third, the enzyme 1-acyl-sn-glycerol-3-phosphate acyltransferase converts LPA into phosphatidic acid (PA or 1,2-diacyl-sn-glycerol 3-phosphate) by esterifying an acyl-group to the sn-2 position of the glycerol backbone. PA is then transferred to the inner mitochondrial membrane to continue cardiolipin synthesis. Fourth, magnesium-dependent phosphatidate cytidylyltransferase catalyzes the conversion of PA into CDP-diacylglycerol. Fifth, CDP-diacylglycerol--glycerol-3-phosphate 3-phosphatidyltransferase synthesizes phosphatidylglycerophosphate (PGP). Sixth, phosphatidylglycerophosphatase and protein-tyrosine phosphatase dephosphorylates PGP to form phosphatidylglycerol (PG). Last, cardiolipin synthase catalyzes the synthesis of cardiolipin by transferring a phosphatidyl group from a second CDP-diacylglycerol to PG. It requires a divalent metal cation cofactor.

## Reactions among these elements
1. Dihydroxyacetone phosphate + NADH => Glycerol 3-phosphate + NAD; catalyst: Glycerol-3-phosphate dehydrogenase [NAD(+)], cytoplasmic (GPD1)
2. Isopentadecanoyl-CoA + Glycerol 3-phosphate => Coenzyme A + LysoPA(i-15:0/0:0); catalyst: Glycerol-3-phosphate acyltransferase

## Proteins
Glycerol-3-phosphate dehydrogenase [NAD(+)], cytoplasmic (GPD1, P21695); 1-Acyl-sn-glycerol-3-phosphate acyltransferase epsilon (AGPAT5, Q9NUQ2); Phosphatidate cytidylyltransferase 2 (CDS2, O95674); CDP-diacylglycerol--glycerol-3-phosphate 3-phosphatidyltransferase, mitochondrial (PGS1, Q32NB8); Phosphatidylglycerophosphatase and protein-tyrosine phosphatase 1 (PTPMT1, Q8WUK0); Cardiolipin synthase (CRLS1, Q9UJA2); Glycerol-3-phosphate acyltransferase

## Genes in the diagram
GPAM

## Metabolites
CDP-DG(i-15:0/i-15:0); Coenzyme A; Cytidine monophosphate; Cytidine triphosphate; Dihydroxyacetone phosphate; Glycerol 3-phosphate; Hydrogen Ion; Isopentadecanoyl-CoA; LysoPA(i-15:0/0:0); NAD; NADH; PA(i-15:0/i-15:0); PG(16:0/16:0); Phosphate; Pyrophosphate; Water

## References
PMID 16678169, PMID 21173190, PMID 22409430, PMID 18238778